S17_minglc_871_04-11-2021 (andreas-wagner-uzh/community-assembly-2022): Phenylalanine, tyrosine and tryptophan biosynthesis
Organism: an organism or community that the file does not name
5 reactions.
The model file names no subsystems; reactions are grouped by the subsystem or pathway that their identifiers have in BiGG, VMH, KEGG or MetaCyc, so a group may be only a fragment of its pathway.

1. Chorismate pyruvate-lyase (amino-accepting)
   NH3 + chor → H2O + Pyruvate + anth  (cytosol)

2. L-arogenate:NAD+ oxidoreductase
   NADP + Pretyrosine → NADPH + CO2 + H+ + L-Tyrosine  (cytosol)

3. Shikimate:pyrroloquinoline-quinone 5-oxidoreductase
   Pyrroloquinoline-quinone + skm ⇌ PQQH2 + 3dhsk  (cytosol)

4. shikimate:NAD+ 3-oxidoreductase
   NAD + skm ⇌ NADH + H+ + 3dhsk  (cytosol)

5. L-arogenate:2-oxoglutarate aminotransferase
   2-Oxoglutarate + Pretyrosine ⇌ L-Glutamate + pphn  (cytosol)